One subsystem of Achromobacter xylosoxidans GCA_001298915.1 (cristalzucsd/Achromobacter_xylosoxidans), a genome-scale metabolic model of Achromobacter xylosoxidans: 6 reactions and 8 genes.
The model file names no subsystems; reactions are grouped by the subsystem or pathway that their identifiers have in BiGG, VMH, KEGG or MetaCyc, so a group may be only a fragment of its pathway.

1. Methylglyoxal synthase, EC 4.2.3.3
   Dihydroxyacetone phosphate → Phosphate + Methylglyoxal  (cytoplasm)
   Genes: G_CUI62548__46__1 [CUI62548.1]

2. Lactoylglutathione lyase, EC 4.4.1.5
   Reduced glutathione + Methylglyoxal → (R)-S-Lactoylglutathione  (cytoplasm)
   Genes: G_CUI43586__46__1 [CUI43586.1]

3. Hydroxyacylglutathione hydrolase, EC 3.1.2.6
   (R)-S-Lactoylglutathione + H2O → H+ + Reduced glutathione + D-Lactate  (cytoplasm)
   Genes: G_CUJ31586__46__1 [CUJ31586.1]

4. Aldose reductase (methylglyoxal), EC 1.1.1.-
   H+ + Methylglyoxal + Nicotinamide adenine dinucleotide phosphate - reduced → Nicotinamide adenine dinucleotide phosphate + Acetol cytosol  (cytoplasm)
   Genes: G_CUI52817__46__1 [CUI52817.1] or G_CUI87192__46__1 [CUI87192.1] or G_CUI48308__46__1 [CUI48308.1]

5. D-Lactaldehyde:NAD+ 1-oxidoreductase, EC 1.1.1.79, 1.1.1.78
   H+ + Methylglyoxal + Nicotinamide adenine dinucleotide - reduced → Nicotinamide adenine dinucleotide + D-Lactaldehyde  (cytoplasm)
   Genes: G_CUI71170__46__1 [CUI71170.1]

6. Aldose reductase (methylglyoxal) (nadh)
   H+ + Methylglyoxal + Nicotinamide adenine dinucleotide - reduced → Nicotinamide adenine dinucleotide + Acetol cytosol  (cytoplasm)
   Genes: G_CUJ33120__46__1 [CUJ33120.1]

Genes: G_CUI62548__46__1, G_CUI43586__46__1, G_CUJ31586__46__1, G_CUI52817__46__1, G_CUI87192__46__1, G_CUI48308__46__1, G_CUI71170__46__1, G_CUJ33120__46__1

Subsystem: Methylglyoxal Metabolism